One subsystem of AGORA2 Clostridium botulinum A2 str Kyoto, a genome-scale metabolic model of Clostridium botulinum A2 str Kyoto, version 2.01: 21 reactions and 37 genes.

1. aldehyde dehydrogenase (aminoacetaldehyde, nad[c]), EC 1.2.1.3
   Aminoacetaldehyde + H2O + NAD+ <-> Glycine + 2 H+ + NADH  (cytosol)
   Genes: CLM_RS05920 or WP_012705548.1

2. acetate kinase, EC 2.7.2.1
   Acetate + ATP <-> Acetyl phosphate + ADP  (cytosol)
   Genes: CLM_RS12955 or WP_004440287.1

3. phosphotransacetylase, EC 2.3.1.8
   Acetyl-CoA + phosphate <-> Acetyl phosphate + CoA  (cytosol)
   Genes: WP_003393217.1 or CLM_RS12960

4. (R)-Acetoin racemase
   (R)-Acetoin <-> (S)-Acetoin  (cytosol)
   Genes: CLM_RS13195 or WP_003388603.1

5. alcohol dehydrogenase (glycerol), EC 1.1.1.1
   D-Glyceraldehyde + H+ + NADH <-> Glycerol + NAD+  (cytosol)
   Genes: CLM_RS01935 or WP_003358495.1 or WP_012704551.1

6. alcohol dehydrogenase (butanol), EC 1.1.1.-
   butanol + NAD+ <-> Butanal + H+ + NADH  (cytosol)
   Genes: unknown gene and (CLM_RS07495 or WP_003358614.1)

7. alcohol dehydrogenase Propanal
   H+ + NADH + Propanal <-> NAD+ + 1-Propanol  (cytosol)
   Genes: CLM_RS07580

8. D-Lactate dehydrogenase irreversible, EC 1.1.2.4, 1.1.2.5
   2 Ferricytochrome c + D-lactate -> 2 Ferrocytochrome C + 2 H+ + Pyruvate  (cytosol)
   Genes: CLM_RS17600 or CLM_RS17595

9. 2-Hydroxyethylenedicarboxylate carboxy-lyase (pyruvate-forming)
   CO2 + Pyruvate <-> enol-Oxaloacetate + H+  (cytosol)
   Genes: WP_012704083.1

10. D-Lactate Dehydrogenase, EC 1.1.1.28
   D-lactate + NAD+ <-> H+ + NADH + Pyruvate  (cytosol)
   Genes: (CLM_RS17595 or CLM_RS17600) or (CLM_RS17600 or CLM_RS17595)

11. pyruvate formate lyase, EC 2.3.1.54
   CoA + Pyruvate -> Acetyl-CoA + Formate  (cytosol)
   Genes: (CLM_RS16995 or CLM_RS11015 or CLM_RS17160) or (CLM_RS17155 or CLM_RS17000 or CLM_RS11010)

12. acetaldehyde dehydrogenase (acetylating), EC 1.2.1.10
   Acetaldehyde + CoA + NAD+ <-> Acetyl-CoA + H+ + NADH  (cytosol)
   Genes: WP_012704739.1 or (CLM_RS01935 or CLM_RS10965 or WP_012705492.1 or CLM_RS11020)

13. Acetyl-CoA:carbon-dioxide ligase (ADP-forming), EC 6.4.1.2
   Acetyl-CoA + Carboxybiotin-carboxyl-carrier protein -> Holocarboxylase (biotin covalent bound to Lys residue of apoC) + Malonyl-CoA  (cytosol)
   Genes: CLM_RS19390 and CLM_RS19395

14. Pyruvate-flavodoxin oxidoreductase (EC 1.2.7.-), EC 1.2.7.1
   Acetyl-CoA + CO2 + Reduced ferredoxin <-> CoA + Oxidized ferredoxin + H+ + Pyruvate  (cytosol)
   Genes: CLM_RS14755 or CLM_RS06345

15. S lactate acetaldehyde lyase formate forming
   L-lactate -> Acetaldehyde + Formate  (cytosol)
   Genes: CLM_RS08500

16. D-lactate dehydrogenase, EC 1.1.2.4
   D-lactate + Ubiquinone-8 -> Pyruvate + Ubiquinol-8  (cytosol)
   Genes: CLM_RS17600 or CLM_RS17595

17. L-Lactate dehydrogenase, irreversible
   2 Ferricytochrome c + L-lactate -> 2 Ferrocytochrome C + 2 H+ + Pyruvate  (cytosol)
   Genes: CLM_RS08285 or WP_003358650.1

18. L-Lactate dehydrogenase (ubiquinone), EC 1.1.2.3
   L-lactate + Ubiquinone-8 -> Pyruvate + Ubiquinol-8  (cytosol)
   Genes: WP_003358650.1 or CLM_RS08285

19. L-Lactate dehydrogenase (menaquinone), EC 1.1.2.3
   L-lactate + Menaquinone 8 -> Menaquinol 8 + Pyruvate  (cytosol)
   Genes: WP_003358650.1 or CLM_RS08285

20. Malic Enzyme (NADP), EC 1.1.1.40
   L-malate + NADP+ -> CO2 + NADPH + Pyruvate  (cytosol)
   Genes: CLM_RS01210

21. Pyrophosphate:acetate phosphotransferase
   Acetate + Diphosphate -> Acetyl phosphate + phosphate  (cytosol)
   Genes: WP_011986908.1 or CLM_RS13665

Subsystem: Pyruvate metabolism